A KEGG organism pathway
Organism: Acidovorax sp. KKS102 (Prokaryotes > Bacteria > Betaproteobacteria > Acidovorax)
The steps and any description are KEGG's general ones. This genome's genes are matched to them by orthology.

Reaction sequence 1:
1. D-Galactonate => 2-Dehydro-3-deoxy-D-galactonate. D-Galactonate <=> 2-Dehydro-3-deoxy-D-galactonate + H2O (R03033, EC 4.2.1.6). Catalysed by galactonate dehydratase: C380_10435.
2. 2-Dehydro-3-deoxy-D-galactonate => 2-Dehydro-3-deoxy-6-phospho-D-galactonate. ATP + 2-Dehydro-3-deoxy-D-galactonate <=> ADP + 2-Dehydro-3-deoxy-6-phospho-D-galactonate (R03387, EC 2.7.1.58). Catalysed by 2-dehydro-3-deoxygalactonokinase: C380_10445.
3. 2-Dehydro-3-deoxy-6-phospho-D-galactonate => D-Glyceraldehyde 3-phosphate. 2-Dehydro-3-deoxy-6-phospho-D-galactonate <=> Pyruvate + D-Glyceraldehyde 3-phosphate (R01064, EC 4.1.2.21). Catalysed by 2-dehydro-3-deoxyphosphogalactonate aldolase: C380_10440.
4. D-Glyceraldehyde 3-phosphate => 3-Phospho-D-glyceroyl phosphate. D-Glyceraldehyde 3-phosphate + Orthophosphate + NAD+ <=> 3-Phospho-D-glyceroyl phosphate + NADH + H+ (R01061, EC 1.2.1.12, 1.2.1.59). Catalysed by glyceraldehyde 3-phosphate dehydrogenase (phosphorylating): C380_22655; glyceraldehyde-3-phosphate dehydrogenase (NAD(P)+) (phosphorylating): C380_06000. Alternatively: D-Glyceraldehyde 3-phosphate + Orthophosphate + NADP+ <=> 3-Phospho-D-glyceroyl phosphate + NADPH + H+ (R01063, EC 1.2.1.59). Catalysed by glyceraldehyde-3-phosphate dehydrogenase (NAD(P)+) (phosphorylating): C380_06000.
5. 3-Phospho-D-glyceroyl phosphate => 3-Phospho-D-glycerate. ATP + 3-Phospho-D-glycerate <=> ADP + 3-Phospho-D-glyceroyl phosphate (R01512, EC 2.7.2.3). Catalysed by phosphoglycerate kinase: C380_22990.

Reaction sequence 2 (genes listed for only part of it):
1. D-Galactose <=> alpha-D-Galactose (R10619, EC 5.1.3.3). Catalysed by aldose 1-epimerase: C380_19500, C380_10515.
2. alpha-D-Galactose => alpha-D-Galactose 1-phosphate. Reaction R01092. No gene is listed for this step.
3. alpha-D-Galactose 1-phosphate + UDP-glucose <=> UDP-alpha-D-galactose + D-Glucose 1-phosphate. Reaction R00955. No gene is listed for this step.
4. UDP-alpha-D-galactose <=> UDP-glucose. UDP-glucose <=> UDP-alpha-D-galactose (R00291, EC 5.1.3.2). Catalysed by UDP-glucose 4-epimerase: C380_17780.

Further reactions:
  D-Tagatose 6-phosphate <=> D-Tagatose 1,6-bisphosphate. D-Tagatose 6-phosphate + ATP <=> D-Tagatose 1,6-bisphosphate + ADP (R03236, EC 2.7.1.11). Catalysed by 6-phosphofructokinase 2: C380_22020.
  D-Tagatose 6-phosphate <=> D-Tagatose 1,6-bisphosphate. CTP + D-Tagatose 6-phosphate <=> CDP + D-Tagatose 1,6-bisphosphate (R03237, EC 2.7.1.11). Catalysed by 6-phosphofructokinase 2: C380_22020.
  D-Tagatose 6-phosphate <=> D-Tagatose 1,6-bisphosphate. UTP + D-Tagatose 6-phosphate <=> UDP + D-Tagatose 1,6-bisphosphate (R03238, EC 2.7.1.11). Catalysed by 6-phosphofructokinase 2: C380_22020.
  D-Tagatose 6-phosphate <=> D-Tagatose 1,6-bisphosphate. ITP + D-Tagatose 6-phosphate <=> IDP + D-Tagatose 1,6-bisphosphate (R03239, EC 2.7.1.11). Catalysed by 6-phosphofructokinase 2: C380_22020.
  alpha-D-Glucose <=> alpha-D-Glucose 6-phosphate. ATP + alpha-D-Glucose <=> ADP + alpha-D-Glucose 6-phosphate (R01786, EC 2.7.1.2). Catalysed by glucokinase: C380_04055.
  D-Glucose 1-phosphate <=> UDP-glucose. UTP + D-Glucose 1-phosphate <=> Diphosphate + UDP-glucose (R00289, EC 2.7.7.9). Catalysed by UTP--glucose-1-phosphate uridylyltransferase: C380_18390.

Name of this pathway: Galactose metabolism - Acidovorax sp. KKS102
KEGG pathway ack00052
Class: Metabolism > Carbohydrate metabolism

Modules complete in this genome:
  Galactonate degradation, De Ley-Doudoroff pathway, galactonate => glycerate-3P (M00552)
